One subsystem of allOutput (diCenzo-GC/S_meliloti_pSymA_swapping), a genome-scale metabolic model of an organism or community that the file does not name: 18 reactions and 8 genes.
The model file names no subsystems; reactions are grouped by the subsystem or pathway that their identifiers have in BiGG, VMH, KEGG or MetaCyc, so a group may be only a fragment of its pathway.

- Sedoheptulose7-phosphate → D-Glycero-D-manno-heptose7-phosphate in the cytosol. sedoheptulose 7-phosphate isomerase (EC 5.3.1.28), encoded by unknown gene.
- ATP + D-Glycero-D-manno-heptose7-phosphate → ADP + D-Glycero-D-manno-heptose1-7-bisphosphate in the cytosol. D-glycero-D-manno-heptose 7-phosphate kinase (EC 2.7.1.167), encoded by unknown gene.
- H2O + D-Glycero-D-manno-heptose1-7-bisphosphate → H+ + Phosphate + D-Glycero-D-manno-heptose1-phosphate in the cytosol. D-glycero-D-manno-heptose 1,7-bisphosphate phosphatase (EC 3.1.3.82), encoded by unknown gene.
- ATP + D-Glycero-D-manno-heptose1-phosphate → PPi + ADP-D-glycero-D-manno-heptose in the cytosol. D-glycero-D-manno-hepose 1-phosphate adenyltransferase (EC 2.7.7.70), encoded by unknown gene.
- ADP-D-glycero-D-manno-heptose → ADP-L-glycero-D-manno-heptose in the cytosol. ADP-D-glycero-D-manno-heptose 6-epimerase (EC 5.1.3.20), encoded by unknown gene.
- H2O + Phosphoenolpyruvate + D-Arabinose5-phosphate → H+ + Phosphate + 3-Deoxy-D-manno-octulosonate8-phosphate in the cytosol. 2-Dehydro-3-deoxy-D-octonate-8-phosphate (EC 2.5.1.55, 4.1.2.16), encoded by Annotated_BL225C.CDS.8211.
- H2O + 3-Deoxy-D-manno-octulosonate8-phosphate → H+ + Phosphate + KDO in the cytosol. 3-Deoxy-D-manno-octulosonate-8-phosphate 8-phosphohydrolase (EC 3.1.3.45), encoded by unknown gene.
- KDO + CTP → PPi + CMP-KDO in the cytosol. CTP:3-deoxy-D-manno-octulosonate cytidylyltransferase (EC 2.7.7.38), encoded by Annotated_BL225C.CDS.10464.
- CMP-KDO + Lipid IV(A) → CMP + KDO-lipid IV(A) in the cytosol. 3-deoxy-D-manno-octulosonic acid transferase (EC 2.4.99.12), encoded by unknown gene.
- CMP-KDO + KDO-lipid IV(A) → CMP + kdo2-lipid iva in the cytosol. 3-deoxy-D-manno-octulosonic acid transferase (EC 2.4.99.13), encoded by unknown gene.
- kdo2-lipid iva + Dodecanoyl-ACP → Lauroyl-KDO2-lipid IV(A) + ACP in the cytosol. Endotoxin Synthesis (lauroyl transferase) (EC 2.3.1.-, 2.3.1.241), encoded by Annotated_BL225C.CDS.8882.
- Lauroyl-KDO2-lipid IV(A) + Myristoyl-ACP → ACP + kdo2-lipid a in the cytosol. Endotoxin Synthesis (myristoyl transferase) (EC 2.3.1.-), encoded by unknown gene.
- HMA + UDP-N-acetylglucosamine → ACP + UDP-3-O-(beta-hydroxymyristoyl)-N-acetylglucosamine in the cytosol. 3 Hydroxytetradecanoly acyl carrier protein UDP N acetyl (EC 2.3.1.129), encoded by Annotated_BL225C.CDS.8277.
- H2O + UDP-3-O-(beta-hydroxymyristoyl)-N-acetylglucosamine ⇌ Acetate + UDP-3-O-(beta-hydroxymyristoyl)-D-glucosamine in the cytosol. UDP-3-O-acetylglucosamine deacetylase (EC 3.5.1.108), encoded by Annotated_BL225C.CDS.9121.
- HMA + UDP-3-O-(beta-hydroxymyristoyl)-D-glucosamine → H+ + UDP-2,3-bis(3-hydroxytetradecanoyl)glucosamine + ACP in the cytosol. UDP-3-O-(3-hydroxymyristoyl)glucosamine acyltransferase (EC 2.3.1.191), encoded by Annotated_BL225C.CDS.8275.
- H2O + UDP-2,3-bis(3-hydroxytetradecanoyl)glucosamine → UMP + Lipid X in the cytosol. UDP-2,3-bis(3-hydroxytetradecanoyl)glucosamine diphosphatase (EC 3.6.1.54), encoded by unknown gene.
- UDP-2,3-bis(3-hydroxytetradecanoyl)glucosamine + Lipid X ⇌ UDP + Lipid A disaccharide in the cytosol. UDP-2,3-bis(3-hydroxytetradecanoyl)-beta-D-glucosamine:2,3-bis-(3- (EC 2.4.1.182), encoded by Annotated_BL225C.CDS.8279.
- ATP + Lipid A disaccharide ⇌ ADP + Lipid IV(A) in the cytosol. ATP:2,3,2',3'-tetrakis(3-hydroxytetradecanoyl)-D-glucosaminyl-beta- (EC 2.7.1.130), encoded by Annotated_BL225C.CDS.7569.

Genes: Annotated_BL225C.CDS.8211, Annotated_BL225C.CDS.10464, Annotated_BL225C.CDS.9121, Annotated_BL225C.CDS.8279, Annotated_BL225C.CDS.7569, Annotated_BL225C.CDS.8275, Annotated_BL225C.CDS.8277, Annotated_BL225C.CDS.8882

Subsystem: Lipopolysaccharide biosynthesis